B. fragilis ATCC 25285 (complicatedZ/CGP): Valine, leucine and isoleucine degradation
Organism: an organism or community that the file does not name
6 reactions and 6 genes.
The model file names no subsystems; reactions are grouped by the subsystem or pathway that their identifiers have in BiGG, VMH, KEGG or MetaCyc, so a group may be only a fragment of its pathway.

- ATP + Propionyl-CoA + H2CO3 => ADP + Phosphate + H+ + D-methylmalonyl-CoA in the cytosol. Propanoyl-CoA:carbon-dioxide ligase (ADP-forming) (EC 6.4.1.3), encoded by IDFEBDIA_01547 or IDFEBDIA_01546.
- L-methylmalonyl-CoA <=> D-methylmalonyl-CoA in the cytosol. Methylmalonyl-CoA epimerase (EC 5.1.99.1), encoded by IDFEBDIA_03115.
- 2-Oxoglutarate + L-Isoleucine <=> L-Glutamate + 3MOP in the cytosol. L-Isoleucine:2-oxoglutarate aminotransferase (EC 2.6.1.42), encoded by IDFEBDIA_03781.
- 2-Oxoglutarate + L-Valine <=> L-Glutamate + 3-Methyl-2-oxobutanoate in the cytosol. L-Valine:2-oxoglutarate aminotransferase (EC 2.6.1.42, 2.6.1.6), encoded by IDFEBDIA_03781.
- 2-Oxoglutarate + L-Leucine <=> L-Glutamate + 4MOP in the cytosol. L-Leucine:2-oxoglutarate aminotransferase (EC 2.6.1.42, 2.6.1.6, 2.6.1.67), encoded by IDFEBDIA_03781.
- L-methylmalonyl-CoA <=> Succinyl-CoA in the cytosol. (R)-Methylmalonyl-CoA CoA-carbonylmutase (EC 5.4.99.2), encoded by IDFEBDIA_03599 or IDFEBDIA_03598.

Genes: IDFEBDIA_01547, IDFEBDIA_01546, IDFEBDIA_03781, IDFEBDIA_03115, IDFEBDIA_03599, IDFEBDIA_03598